# Methane metabolism - Francisella philomiragia subsp. philomiragia ATCC 25017
KEGG pathway fph00680
Organism: Francisella philomiragia subsp. philomiragia ATCC 25017 (Prokaryotes > Bacteria > other Gammaproteobacteria > Francisella)
Projected from a reference pathway through KEGG orthologs, so not all of it need apply to this organism.
Class: Metabolism > Energy metabolism

Methane is metabolized principally by methanotrophs and methanogens in the global carbon cycle. Methanotrophs consume methane as the only source of carbon, while methanogens produce methane as a metabolic byproduct. Methylotrophs, which are microorganisms that can obtain energy for growth by oxidizing one-carbon compounds, such as methanol and methane, are situated between methanotrophs and methanogens. Methanogens can obtain energy for growth by converting a limited number of substrates to methane under anaerobic conditions. Three types of methanogenic pathways are known: CO2 to methane, methanol to methane, and acetate to methane. Methanogens use 2-mercaptoethanesulfonate (CoM; coenzyme M) as the terminal methyl carrier in methanogenesis and have four enzymes for CoM biosynthesis. Coenzyme B-Coenzyme M heterodisulfide reductase (Hdr), requiring for the final reaction steps of methanogenic pathway, is divided into two types: cytoplasmic HdrABC in most methanogens and membrane-bound HdrED in Methanosarcina species. In methanotrophs and methyltrophs methane is oxidized to form formaldehyde, which is at the diverging point for further oxidation to CO2 for energy source and assimilation for biosynthesis. There are three pathways that convert formaldehyde to C2 or C3 compounds: serine pathway, ribulose monophosphate pathway, and xylulose monophosphate pathway. The first two pathways are found in prokaryotes and the third is found in yeast. As a special case of methylotrophs, various amines can be used as carbon sources in trimethylamine metabolism.

Serine biosynthesis, glycerate-3P => serine (module M00020, complete in this genome):
(1) 3-Phospho-D-glycerate => 3-Phosphonooxypyruvate. 3-Phospho-D-glycerate + NAD+ <=> 3-Phosphonooxypyruvate + NADH + H+ (R01513, EC 1.1.1.95). Catalysed by D-3-phosphoglycerate dehydrogenase / 2-oxoglutarate reductase: Fphi_1431.
(2) 3-Phosphonooxypyruvate => O-Phospho-L-serine. O-Phospho-L-serine + 2-Oxoglutarate <=> 3-Phosphonooxypyruvate + L-Glutamate (R04173, EC 2.6.1.52). Catalysed by phosphoserine aminotransferase: Fphi_1843.
(3) O-Phospho-L-serine => L-Serine. O-Phospho-L-serine + H2O <=> L-Serine + Orthophosphate (R00582, EC 3.1.3.3). Catalysed by phosphoserine phosphatase: Fphi_0135.

Further reactions:
* Glycine => L-Serine. 5,10-Methylenetetrahydrofolate + Glycine + H2O <=> Tetrahydrofolate + L-Serine (R00945, EC 2.1.2.1). Catalysed by glycine hydroxymethyltransferase: Fphi_1424.
* 2-Phospho-D-glycerate <=> Phosphoenolpyruvate. 2-Phospho-D-glycerate <=> Phosphoenolpyruvate + H2O (R00658, EC 4.2.1.11). Catalysed by enolase 1/2/3: Fphi_0221, Fphi_1902.
* Phosphoenolpyruvate => Oxaloacetate. Orthophosphate + Oxaloacetate <=> H2O + Phosphoenolpyruvate + CO2 (R00345, EC 4.1.1.31). Catalysed by phosphoenolpyruvate carboxylase: Fphi_0613.
* Oxaloacetate => (S)-Malate. (S)-Malate + NAD+ <=> Oxaloacetate + NADH + H+ (R00342, EC 1.1.1.37). Catalysed by malate dehydrogenase: Fphi_1620.
* Acetate <=> Acetyl phosphate. ATP + Acetate <=> ADP + Acetyl phosphate (R00315, EC 2.7.2.1). Catalysed by acetate kinase: Fphi_0701.
* Acetyl phosphate <=> Acetyl-CoA. Acetyl-CoA + Orthophosphate <=> CoA + Acetyl phosphate (R00230, EC 2.3.1.8). Catalysed by phosphate acetyltransferase: Fphi_0700.
* Acetate <=> Acetyl-CoA. ATP + Acetate + CoA <=> AMP + Diphosphate + Acetyl-CoA (R00235, EC 6.2.1.1). Catalysed by acetyl-CoA synthetase: Fphi_1878.
* (2R)-3-Sulfolactate => 3-Sulfopyruvate. (2R)-3-Sulfolactate + NAD+ <=> 3-Sulfopyruvate + NADH + H+ (R07136, EC 1.1.1.37). Catalysed by malate dehydrogenase: Fphi_1620.
* Glycerone phosphate <=> D-Fructose 1,6-bisphosphate. D-Fructose 1,6-bisphosphate <=> Glycerone phosphate + D-Glyceraldehyde 3-phosphate (R01068, EC 4.1.2.13). Catalysed by fructose-bisphosphate aldolase, class II: Fphi_1359.
* D-Fructose 1,6-bisphosphate => D-Fructose 6-phosphate. D-Fructose 1,6-bisphosphate + H2O <=> D-Fructose 6-phosphate + Orthophosphate (R00762, EC 3.1.3.11). Catalysed by fructose-1,6-bisphosphatase II: Fphi_0527.
* L-Serine => 5,10-Methylenetetrahydromethanopterin. L-Serine + 5,6,7,8-Tetrahydromethanopterin <=> 5,10-Methylenetetrahydromethanopterin + Glycine + H2O (R09099, EC 2.1.2.1). Catalysed by glycine hydroxymethyltransferase: Fphi_1424.
* 2-Phospho-D-glycerate <=> 3-Phospho-D-glycerate (R01518, EC 5.4.2.12). Catalysed by 2,3-bisphosphoglycerate-independent phosphoglycerate mutase: Fphi_0172.
* S-(Hydroxymethyl)glutathione => S-Formylglutathione. S-(Hydroxymethyl)glutathione + NAD+ <=> S-Formylglutathione + NADH + H+ (R06983, EC 1.1.1.284). Catalysed by S-(hydroxymethyl)glutathione dehydrogenase / alcohol dehydrogenase: Fphi_0427.

Modules complete in this genome:
* Serine biosynthesis, glycerate-3P => serine (M00020)
